SRR9220731.asm1 (Gibbons-Lab/2021_microbiome_course_data): Starch and sucrose metabolism
Organism: an organism or community that the file does not name
13 reactions and 13 genes.
The model file names no subsystems; reactions are grouped by the subsystem or pathway that their identifiers have in BiGG, VMH, KEGG or MetaCyc, so a group may be only a fragment of its pathway.

1. Beta-glucosidase (BGLA), EC 3.2.1.21, 3.2.1.74
   Cellobiose + H2O <=> 2 D-Glucose  (cytosol)
   Genes: k141_24_5 or k141_59_2
   KEGG R00306, R06104; MetaNetX MNXR96241

2. Maltose 6  phosphate glucosidase (MAL6PG), EC 3.2.1.122
   H2O + Maltose 6'-phosphate <=> D-Glucose 6-phosphate + D-Glucose  (cytosol)
   Rhea 20421, 20422; KEGG R00838, R06115; MetaNetX MNXR101336

3. FFSD_2
   H2O + Sucrose 6-phosphate => Beta-D-fructose + D-Glucose 6-phosphate  (cytosol)
   Genes: k141_44_25

4. Glycogen synthase  ADPGlc   4 units (GLCS3_1)
   4 ADPglucose => 4 ADP + Glycogen 4 units linear glucan + 4 H+  (cytosol)

5. 1 4 alpha glucan branching enzyme  glyg4n   bglyg4n (GLBRAN3)
   Glycogen 4 units linear glucan => Branching glycogen 4 units  (cytosol)
   Genes: k141_64_4

6. Glycogen phosphorylase  4 units (GLCP4)
   Branching glycogen 4 units + 4 Phosphate => 4 D-Glucose 1-phosphate  (cytosol)
   Genes: k141_11_2

7. Glycogen debranching enzyme  bglyg4n   glyg4n (GLDBRAN3)
   Branching glycogen 4 units => Glycogen 4 units linear glucan  (cytosol)
   Genes: k141_31_15

8. Glycogen phosphorylase  4 units (GLCP3)
   Glycogen 4 units linear glucan + 4 Phosphate => 4 D-Glucose 1-phosphate  (cytosol)
   Genes: k141_11_2

9. Isoamylase (ISOAML)
   Branching glycogen 4 units + H2O => Maltotetraose  (cytosol)
   Genes: k141_31_15

10. RXN-12960 (MAK)
   ATP + Maltose <=> ADP + H+ + Alpha-maltose 1-phosphate  (cytosol)
   Genes: k141_40_11

11. Maltosyltransferase  4 units specific (MALTT)
   2 Alpha-maltose 1-phosphate => Glycogen 4 units linear glucan + 2 Phosphate  (cytosol)
   Genes: k141_65_34

12. Alpha glucosidase (MALT), EC 3.2.1.20
   H2O + Maltose => 2 D-Glucose  (cytosol)
   Genes: k141_19_19 or k141_19_21 or k141_44_73 or k141_66_27
   KEGG R00028; MetaNetX MNXR101350

13. MNXR86162 (PEPA)
   Maltose + Phosphate => H2O + Maltose 6'-phosphate  (cytosol)
   Genes: k141_56_17